One subsystem of Human (HanhanXioyoge/ECOMAP), a genome-scale metabolic model of Homo sapiens: 4642 reactions and 648 genes (part 11 of 20).
The model file names no subsystems; reactions are grouped by the subsystem or pathway that their identifiers have in BiGG, VMH, KEGG or MetaCyc, so a group may be only a fragment of its pathway.

- estrone-3,4-quinone [cytosol] ⇌ estrone-3,4-quinone [peroxisome]. MAR02082, no gene assigned.
- 17beta-estradiol-3,4-quinone [cytosol] ⇌ 17beta-estradiol-3,4-quinone [peroxisome]. MAR02093, no gene assigned.
- 17beta-estradiol-2,3-quinone [cytosol] ⇌ 17beta-estradiol-2,3-quinone [peroxisome]. MAR02104, no gene assigned.
- (6Z,9Z,12Z,15Z,18Z)-tetracosapentaenoyl-CoA [cytosol] ⇌ (6Z,9Z,12Z,15Z,18Z)-tetracosapentaenoyl-CoA [peroxisome]. MAR02407, encoded by ABCD1.
- (6Z,9Z,12Z,15Z,18Z,21Z)-tetracosahexaenoyl-CoA [cytosol] ⇌ (6Z,9Z,12Z,15Z,18Z,21Z)-tetracosahexaenoyl-CoA [peroxisome]. MAR02509, encoded by ABCD1.
- 5-oxo-EPE [cytosol] ⇌ 5-oxo-EPE [peroxisome]. MAR02547, no gene assigned.
- ATP [cytosol] + H2O [cytosol] + propanoyl-CoA [cytosol] → ADP [cytosol] + H+ [cytosol] + Pi [cytosol] + propanoyl-CoA [peroxisome]. MAR03008, encoded by IDH3G or PDZD4 or ABCD1 or SLC6A8 or PNCK or SRPK3 or BCAP31.
- propanoyl-CoA [cytosol] ⇌ propanoyl-CoA [peroxisome]. MAR05362, no gene assigned.
- (13Z)-eicosenoyl-CoA [cytosol] + ATP [cytosol] + H2O [cytosol] → (13Z)-eicosenoyl-CoA [peroxisome] + ADP [cytosol] + H+ [cytosol] + Pi [cytosol]. MAR03017, encoded by IDH3G or PDZD4 or ABCD1 or SLC6A8 or PNCK or SRPK3 or BCAP31.
- tricosanoyl-CoA [cytosol] ⇌ tricosanoyl-CoA [peroxisome]. MAR03018, encoded by ABCD1.
- (15Z)-tetracosenoyl-CoA [cytosol] → (15Z)-tetracosenoyl-CoA [peroxisome]. MAR03020, encoded by ABCD1.
- 12,15,18,21-tetracosatetraenoyl-CoA [cytosol] ⇌ 12,15,18,21-tetracosatetraenoyl-CoA [peroxisome]. MAR03021, encoded by ABCD1.
- hexacosanoyl-CoA [cytosol] ⇌ hexacosanoyl-CoA [peroxisome]. MAR03022, encoded by ABCD1.
- hexacosenoyl-CoA [cytosol] → hexacosenoyl-CoA [peroxisome]. MAR03023, encoded by ABCD1.
- (9Z,12Z,15Z,18Z,21Z)-tetracosapentaenoyl-CoA [cytosol] ⇌ (9Z,12Z,15Z,18Z,21Z)-tetracosapentaenoyl-CoA [peroxisome]. MAR03024, encoded by ABCD1.
- (9Z,12Z,15Z,18Z)-tetracosatetraenoyl-CoA [cytosol] ⇌ (9Z,12Z,15Z,18Z)-tetracosatetraenoyl-CoA [peroxisome]. MAR03025, encoded by ABCD1.
- AMP [peroxisome] + ATP [cytosol] → AMP [cytosol] + ATP [peroxisome]. MAR03473, encoded by SLC25A17.
- sarcosine [cytosol] ⇌ sarcosine [peroxisome]. MAR03850, no gene assigned.
- H2O2 [cytosol] ⇌ H2O2 [peroxisome]. MAR03947, no gene assigned.
- isopentenyl-pPP [cytosol] ⇌ isopentenyl-pPP [peroxisome]. MAR03948, no gene assigned.
- hydroxypyruvate [cytosol] ⇌ hydroxypyruvate [peroxisome]. MAR04469, no gene assigned.
- H2O [cytosol] ⇌ H2O [peroxisome]. MAR04890, no gene assigned.
- O2 [cytosol] ⇌ O2 [peroxisome]. MAR04900, no gene assigned.
- ADP [cytosol] + ATP [peroxisome] ⇌ ADP [peroxisome] + ATP [cytosol]. ATP:ADP phosphatransferase, encoded by NME3 or NME4 or NME7 or AK9 or NME6 or NME1 or NME2.
- CoA [cytosol] ⇌ CoA [peroxisome]. MAR04915, no gene assigned.
- CO2 [cytosol] ⇌ CO2 [peroxisome]. MAR04924, no gene assigned.
- formyl-CoA [cytosol] ⇌ formyl-CoA [peroxisome]. MAR04945, no gene assigned.
- H+ [cytosol] + Pi [cytosol] ⇌ H+ [peroxisome] + Pi [peroxisome]. MAR05344, no gene assigned.
- PPi [cytosol] ⇌ PPi [peroxisome]. MAR05346, no gene assigned.
- Na+ [cytosol] ⇌ Na+ [peroxisome]. MAR05453, no gene assigned.
- acylglycerone-phosphate [cytosol] ⇌ acylglycerone-phosphate [peroxisome]. MAR07590, no gene assigned.
- alkyl-glycerone-3-phosphate [cytosol] ⇌ alkyl-glycerone-3-phosphate [peroxisome]. MAR07596, no gene assigned.
- glyoxalate [cytosol] ⇌ glyoxalate [peroxisome]. MAR07707, no gene assigned.
- NAD+ [peroxisome] → NAD+ [cytosol]. MAR07771, no gene assigned.
- NADH [cytosol] → NADH [peroxisome]. MAR07775, no gene assigned.
- NADP+ [peroxisome] → NADP+ [cytosol]. MAR07777, no gene assigned.
- NADPH [cytosol] → NADPH [peroxisome]. MAR07779, no gene assigned.
- ADP [cytosol] ⇌ ADP [peroxisome]. MAR07782, no gene assigned.
- AMP [cytosol] ⇌ AMP [peroxisome]. MAR07783, no gene assigned.
- ATP [cytosol] ⇌ ATP [peroxisome]. MAR07785, no gene assigned.
- FADH2 [cytosol] ⇌ FADH2 [peroxisome]. MAR07788, no gene assigned.
- FAD [cytosol] ⇌ FAD [peroxisome]. MAR07790, no gene assigned.
- 1-piperideine-6-carboxylate [cytosol] ⇌ 1-piperideine-6-carboxylate [peroxisome]. MAR08020, no gene assigned.
- acetaldehyde [cytosol] ⇌ acetaldehyde [peroxisome]. MAR08359, no gene assigned.
- O2- [cytosol] ⇌ O2- [peroxisome]. MAR08414, no gene assigned.
- hypoxanthine [cytosol] → hypoxanthine [peroxisome]. MAR08754, no gene assigned.
- ethanol [cytosol] ⇌ ethanol [peroxisome]. MAR08756, no gene assigned.
- urate [peroxisome] → urate [cytosol]. MAR08860, no gene assigned.
- NH3 [cytosol] ⇌ NH3 [peroxisome]. MAR08926, no gene assigned.
- D-arginine [cytosol] ⇌ D-arginine [peroxisome]. MAR09181, no gene assigned.
- OAA [peroxisome] ⇌ OAA [cytosol]. MAR09680, no gene assigned.
- H+ [cytosol] + OAA [cytosol] ⇌ H+ [extracellular] + OAA [extracellular]. Transport of Oxaloacetate, Proton Symport, no gene assigned.
- NADPH [cytosol] → NADPH [nucleus]. MAR09017, no gene assigned.
- acetyl-CoA [cytosol] ⇌ acetyl-CoA [nucleus]. MAR01090, no gene assigned.
- H+ [cytosol] ⇌ H+ [nucleus]. MAR01095, no gene assigned.
- deamido-NAD [cytosol] ⇌ deamido-NAD [nucleus]. MAR04274, no gene assigned.
- NH3 [cytosol] ⇌ NH3 [nucleus]. MAR04277, no gene assigned.
- CMP-N-acetylneuraminate [cytosol] ⇌ CMP-N-acetylneuraminate [nucleus]. MAR04535, encoded by SLC35A1.
- 4alpha-hydroxytetrahydrobiopterin [cytosol] ⇌ 4alpha-hydroxytetrahydrobiopterin [nucleus]. MAR04538, no gene assigned.
- H2O [cytosol] ⇌ H2O [nucleus]. MAR04893, no gene assigned.
- O2 [cytosol] ⇌ O2 [nucleus]. MAR04904, no gene assigned.
- CoA [cytosol] ⇌ CoA [nucleus]. MAR04916, no gene assigned.
- PPi [cytosol] ⇌ PPi [nucleus]. MAR05422, no gene assigned.
- CTP [cytosol] ⇌ CTP [nucleus]. MAR05423, no gene assigned.
- thioredoxin [cytosol] ⇌ thioredoxin [nucleus]. MAR06617, no gene assigned.
- oxidized thioredoxin [cytosol] ⇌ oxidized thioredoxin [nucleus]. MAR06619, no gene assigned.
- 5-pp-inspP5 [cytosol] ⇌ 5-pp-inspP5 [nucleus]. MAR07653, no gene assigned.
- biocytin [cytosol] ⇌ biocytin [nucleus]. MAR07664, no gene assigned.
- AMP [cytosol] ⇌ AMP [nucleus]. MAR07712, no gene assigned.
- H2O2 [cytosol] ⇌ H2O2 [nucleus]. MAR07763, no gene assigned.
- Pi [cytosol] ⇌ Pi [nucleus]. MAR07764, no gene assigned.
- SAM [cytosol] ⇌ SAM [nucleus]. MAR07765, no gene assigned.
- SAH [cytosol] ⇌ SAH [nucleus]. MAR07767, no gene assigned.
- NAD+ [cytosol] ⇌ NAD+ [nucleus]. MAR07773, no gene assigned.
- ATP [cytosol] ⇌ ATP [nucleus]. MAR07786, no gene assigned.
- GTP [cytosol] ⇌ GTP [nucleus]. MAR07792, no gene assigned.
- ITP [cytosol] ⇌ ITP [nucleus]. MAR07795, no gene assigned.
- UTP [cytosol] ⇌ UTP [nucleus]. MAR07796, encoded by (NUP160 and NUP133 and NUP37 and NUP98 and NUP107 and NUP43 and NUP85) or NUP50 or NUP188 or NUP93 or NUP88 or NUP155 or NUP153 or NUP214 or NUP210 or NUP42 or NUP54 or NUP58 or NUP210L or RANBP2 or NUP205 or NUP35 or NUP62CL or NUP62.
- dITP [cytosol] ⇌ dITP [nucleus]. MAR07855, no gene assigned.
- dTTP [cytosol] ⇌ dTTP [nucleus]. MAR07857, no gene assigned.
- dCTP [cytosol] ⇌ dCTP [nucleus]. MAR07860, no gene assigned.
- dATP [cytosol] ⇌ dATP [nucleus]. MAR07861, no gene assigned.
- dGTP [cytosol] ⇌ dGTP [nucleus]. MAR07862, no gene assigned.
- dIDP [cytosol] ⇌ dIDP [nucleus]. MAR07877, no gene assigned.
- [protein]-N6,N6,N6-trimethyl-L-lysine [nucleus] → [protein]-N6,N6,N6-trimethyl-L-lysine [endoplasmic reticulum]. MAR08028, no gene assigned.
- cGMP [cytosol] ⇌ cGMP [nucleus]. MAR08082, no gene assigned.
- O2- [cytosol] ⇌ O2- [nucleus]. MAR08412, no gene assigned.
- nicotinamide D-ribonucleotide [cytosol] ⇌ nicotinamide D-ribonucleotide [nucleus]. MAR08789, no gene assigned.
- phosphatidylinositol-4,5-bisphosphate [cytosol] ⇌ phosphatidylinositol-4,5-bisphosphate [nucleus]. MAR08837, no gene assigned.
- 1-phosphatidyl-1D-myo-inositol-4-phosphate [cytosol] ⇌ 1-phosphatidyl-1D-myo-inositol-4-phosphate [nucleus]. MAR08838, no gene assigned.
- 1D-myo-inositol-1,3,4,5,6-pentakisphosphate [cytosol] ⇌ 1D-myo-inositol-1,3,4,5,6-pentakisphosphate [nucleus]. MAR08839, no gene assigned.
- 1D-myo-inositol-1,3,4,6-tetrakisphosphate [cytosol] ⇌ 1D-myo-inositol-1,3,4,6-tetrakisphosphate [nucleus]. MAR08840, no gene assigned.
- 1D-myo-inositol-1,4-bisphosphate [cytosol] ⇌ 1D-myo-inositol-1,4-bisphosphate [nucleus]. MAR08841, no gene assigned.
- myo-inositol-hexakisphosphate [cytosol] ⇌ myo-inositol-hexakisphosphate [nucleus]. MAR08843, no gene assigned.
- 1D-myo-inositol-bisdiphosphate-tetrakisphosphate [cytosol] ⇌ 1D-myo-inositol-bisdiphosphate-tetrakisphosphate [nucleus]. MAR08844, no gene assigned.
- triphosphate [cytosol] ⇌ triphosphate [nucleus]. MAR08845, no gene assigned.
- IDP [cytosol] ⇌ IDP [nucleus]. MAR08909, no gene assigned.
- tetrahydrobiopterin [nucleus] ⇌ tetrahydrobiopterin [cytosol]. MAR09673, no gene assigned.
- tetrahydrobiopterin [cytosol] ⇌ tetrahydrobiopterin [extracellular]. Transport of 5,6,7,8-Tetrahydrobiopterin, no gene assigned.
- 1,2-diacylglycerol-LD-TAG pool [nucleus] → 1,2-diacylglycerol-LD-TAG pool [cytosol]. MAR09674, no gene assigned.
- 1,2-diacylglycerol-LD-TAG pool [extracellular] ⇌ 1,2-diacylglycerol-LD-TAG pool [cytosol]. Diacylglycerol Transport (EC 2.7.1.107), no gene assigned.
- ADP [cytosol] → ADP [lysosome]. MAR09018, no gene assigned.
- D-galactosyl-N-acylsphingosine [cytosol] ⇌ D-galactosyl-N-acylsphingosine [lysosome]. MAR00791, no gene assigned.
- SM pool [cytosol] ⇌ SM pool [lysosome]. MAR00796, no gene assigned.
- SM pool [lysosome] → SM pool [endoplasmic reticulum]. MAR05249, no gene assigned.
- SM pool [cytosol] ⇌ SM pool [endoplasmic reticulum]. MAR00771, no gene assigned.
- sphingosine [cytosol] ⇌ sphingosine [lysosome]. MAR00798, no gene assigned.
- globotriaosylceramide [cytosol] ⇌ globotriaosylceramide [lysosome]. MAR00802, no gene assigned.
- GM1 [cytosol] ⇌ GM1 [lysosome]. MAR00831, no gene assigned.
- psychosine [cytosol] ⇌ psychosine [lysosome]. MAR00913, no gene assigned.
- 4-hydroxy-17beta-estradiol [cytosol] ⇌ 4-hydroxy-17beta-estradiol [lysosome]. MAR02087, no gene assigned.
- 17beta-estradiol-3,4-semiquinone [cytosol] ⇌ 17beta-estradiol-3,4-semiquinone [lysosome]. MAR02090, no gene assigned.
- 17beta-estradiol-2,3-semiquinone [cytosol] ⇌ 17beta-estradiol-2,3-semiquinone [lysosome]. MAR02101, no gene assigned.
- chitobiose [extracellular] → chitobiose [lysosome]. MAR03987, no gene assigned.
- H2O [cytosol] → H2O [lysosome]. MAR04887, no gene assigned.
- ADP [lysosome] + ATP [cytosol] → ADP [cytosol] + ATP [lysosome]. ATP:ADP phosphatransferase, encoded by NME3 or NME4 or NME7 or AK9 or NME6 or NME1 or NME2.
- N-acetylglucosamine [lysosome] → N-acetylglucosamine [cytosol]. MAR04962, no gene assigned.
- N-acetylglucosamine [cytosol] ⇌ N-acetylglucosamine [endoplasmic reticulum]. MAR04960, no gene assigned.
- N-acetylglucosamine [lysosome] ⇌ N-acetylglucosamine [endoplasmic reticulum]. MAR04961, no gene assigned.
- Pi [lysosome] → Pi [cytosol]. MAR05047, encoded by SLC25A19.
- arginine [lysosome] → arginine [cytosol]. MAR05048, encoded by SLC36A1.
- asparagine [lysosome] → asparagine [cytosol]. MAR05049, encoded by SLC36A1.
- aspartate [lysosome] → aspartate [cytosol]. MAR05050, encoded by SLC36A1.
- cysteine [lysosome] → cysteine [cytosol]. MAR05051, encoded by SLC36A1.
- glutamine [lysosome] → glutamine [cytosol]. MAR05052, encoded by SLC36A1.
- glycine [lysosome] → glycine [cytosol]. MAR05053, encoded by SLC36A1.
- histidine [lysosome] → histidine [cytosol]. MAR05054, encoded by SLC36A1.
- leucine [lysosome] → leucine [cytosol]. MAR05055, encoded by SLC36A1.
- lysine [lysosome] → lysine [cytosol]. MAR05056, encoded by SLC36A1.
- methionine [lysosome] → methionine [cytosol]. MAR05057, encoded by SLC36A1.
- phenylalanine [lysosome] → phenylalanine [cytosol]. MAR05058, encoded by SLC36A1.
- proline [lysosome] → proline [cytosol]. MAR05059, encoded by SLC36A1.
- serine [lysosome] → serine [cytosol]. MAR05060, encoded by SLC36A1.
- tryptophan [lysosome] → tryptophan [cytosol]. MAR05061, encoded by SLC36A1.
- tyrosine [lysosome] → tyrosine [cytosol]. MAR05062, encoded by OCA2 or SLC36A1.
- valine [lysosome] → valine [cytosol]. MAR05063, encoded by SLC36A1.
- alanine [lysosome] → alanine [cytosol]. MAR05064, encoded by SLC36A1.
- isoleucine [lysosome] → isoleucine [cytosol]. MAR05065, encoded by SLC36A1.
- threonine [lysosome] → threonine [cytosol]. MAR05066, encoded by SLC36A1.
- glutamate [lysosome] → glutamate [cytosol]. MAR05067, encoded by SLC36A1.
- GM2A [cytosol] → GM2A [lysosome]. MAR05226, no gene assigned.
- apocytochrome-C [cytosol] → apocytochrome-C [lysosome]. MAR05228, no gene assigned.
- LPL [cytosol] → LPL [lysosome]. MAR05230, no gene assigned.
- [protein]-L-serine [cytosol] ⇌ [protein]-L-serine [lysosome]. MAR07199, no gene assigned.
- [protein]-L-serine [lysosome] ⇌ [protein]-L-serine [endoplasmic reticulum]. MAR07198, no gene assigned.
- [protein]-L-serine [Golgi apparatus] ⇌ [protein]-L-serine [lysosome]. MAR07432, no gene assigned.
- D-xylose [lysosome] → D-xylose [cytosol]. MAR07252, no gene assigned.
- D-xylose [cytosol] ⇌ D-xylose [extracellular]. MAR08867, encoded by SLC2A3.
- [protein]-L-asparagine [cytosol] ⇌ [protein]-L-asparagine [lysosome]. MAR07283, no gene assigned.
- [protein]-L-asparagine [lysosome] ⇌ [protein]-L-asparagine [endoplasmic reticulum]. MAR07284, no gene assigned.
- mannose [lysosome] → mannose [cytosol]. MAR07430, no gene assigned.
- mannose [cytosol] ⇌ mannose [extracellular]. MAR04973, encoded by SLC2A3 or SLC2A1 or SLC2A2.
- mannose [extracellular] + Na+ [extracellular] → mannose [cytosol] + Na+ [cytosol]. MAR04975, encoded by SLC5A9.
- UDP-N-acetyl-D-galactosamine [cytosol] ⇌ UDP-N-acetyl-D-galactosamine [lysosome]. MAR07470, no gene assigned.
- AMP [cytosol] ⇌ AMP [lysosome]. MAR07711, no gene assigned.
- CMP [cytosol] ⇌ CMP [lysosome]. MAR07720, no gene assigned.
- dTMP [cytosol] ⇌ dTMP [lysosome]. MAR07724, no gene assigned.
- CoA [cytosol] ⇌ CoA [lysosome]. MAR07730, no gene assigned.
- dephospho-CoA [cytosol] ⇌ dephospho-CoA [lysosome]. MAR07732, no gene assigned.
- H2O2 [cytosol] ⇌ H2O2 [lysosome]. MAR07762, no gene assigned.
- ATP [cytosol] + 3 H+ [cytosol] + H2O [cytosol] → ADP [cytosol] + 4 H+ [lysosome] + Pi [cytosol]. MAR07799, encoded by ATP6V0A1 or ATP6V1H or ATP6AP1 or ATP6V0A4 or TCIRG1 or ATP6V0B or ATP6V0D2 or ATP6V0D1 or ATP6V0A2 or ATP6V0C.
- de-Fuc form of [extracellular] → de-Fuc form of [lysosome]. MAR07907, no gene assigned.
- 10-formyl-THF [cytosol] ⇌ 10-formyl-THF [lysosome]. MAR07927, no gene assigned.
- pentaglutamyl-folate(DHF) [cytosol] → pentaglutamyl-folate(DHF) [lysosome]. MAR08118, no gene assigned.
- dihydrofolate [cytosol] ⇌ dihydrofolate [lysosome]. MAR08131, no gene assigned.
- beta-GalNAc-globoside [cytosol] ⇌ beta-GalNAc-globoside [lysosome]. MAR08196, no gene assigned.
- alpha-GalNAc-globoside [cytosol] ⇌ alpha-GalNAc-globoside [lysosome]. MAR08200, no gene assigned.
- globoside [cytosol] ⇌ globoside [lysosome]. MAR08203, no gene assigned.
- sulfatide galactocerebroside [cytosol] ⇌ sulfatide galactocerebroside [lysosome]. MAR08208, no gene assigned.
- digalactosylceramide [cytosol] ⇌ digalactosylceramide [lysosome]. MAR08216, no gene assigned.
- N-acetylgalactosamine [lysosome] → N-acetylgalactosamine [cytosol]. MAR08370, no gene assigned.
- N-acetylgalactosamine [cytosol] ⇌ N-acetylgalactosamine [Golgi apparatus]. MAR08193, no gene assigned.
- N-acetylgalactosamine [cytosol] → N-acetylgalactosamine [extracellular]. N-Acetylgalactosamine Export, no gene assigned.
- maltose [cytosol] ⇌ maltose [lysosome]. MAR08588, no gene assigned.
- maltotriose [cytosol] ⇌ maltotriose [lysosome]. MAR08590, no gene assigned.
- methanol [cytosol] ⇌ methanol [lysosome]. MAR08753, no gene assigned.
- galactose [lysosome] → galactose [cytosol]. MAR08765, no gene assigned.
- galactose [cytosol] ⇌ galactose [extracellular]. MAR04858, encoded by SLC2A3 or SLC2A1 or SLC2A8 or SLC2A2 or SLC2A10.
- galactose [extracellular] + Na+ [extracellular] → galactose [cytosol] + Na+ [cytosol]. MAR08876, encoded by SLC5A9.
- galactose [extracellular] + 2 H+ [extracellular] ⇌ galactose [cytosol] + 2 H+ [cytosol]. D-Galactose Transport via Proton Symport (EC 2.4.1.92), encoded by SLC5A1.
- galactose [extracellular] + 2 Na+ [extracellular] → galactose [cytosol] + 2 Na+ [cytosol]. MAR08877, encoded by SLC5A1.
- UDP [cytosol] ⇌ UDP [lysosome]. MAR08858, no gene assigned.
- 6-deoxy-L-galactose [lysosome] → 6-deoxy-L-galactose [cytosol]. MAR08875, no gene assigned.
- glucose [lysosome] → glucose [cytosol]. MAR08885, no gene assigned.
- glucose [cytosol] ⇌ glucose [extracellular]. MAR05029, encoded by SLC2A3 or SLC2A9 or SLC2A1 or SLC2A11 or SLC2A8 or SLC5A2 or SLC2A5 or SLC2A12 or SLC2A6 or SLC2A2 or SLC2A14 or SLC2A4 or SLC2A7 or SLC2A10.
- glucose [extracellular] + Na+ [extracellular] → glucose [cytosol] + Na+ [cytosol]. MAR05450, encoded by SLC5A9 or SLC5A2 or SLC5A12 or SLC5A10 or SLC5A11.
- glucose [cytosol] ⇌ glucose [Golgi apparatus]. MAR07675, encoded by SLC2A1.
- glucose [cytosol] ⇌ glucose [endoplasmic reticulum]. MAR05027, encoded by SLC2A1.
- glucose [endoplasmic reticulum] → glucose [extracellular]. Glucose Transport via Membrane Vesicle (EC 3.2.1.31), no gene assigned.
- glucose [extracellular] + 2 Na+ [extracellular] → glucose [cytosol] + 2 Na+ [cytosol]. MAR08884, encoded by SLC5A1.
- glucose [extracellular] + 2 H+ [extracellular] ⇌ glucose [cytosol] + 2 H+ [cytosol]. Transport of D-Glucose  via Proton Symport (EC 3.2.1.50), encoded by SLC5A1.
- H+ [cytosol] + L-iduronic acid [cytosol] ⇌ H+ [lysosome] + L-iduronic acid [lysosome]. MAR08908, encoded by SLC17A5.
- fatty acid pool [lysosome] → fatty acid pool [cytosol]. MAR09672, no gene assigned.
- fatty acid pool [cytosol] → fatty acid pool [extracellular]. MAR08720, no gene assigned.
- fatty acid pool [cytosol] ⇌ fatty acid pool [peroxisome]. fatty acid pool transport (Cytosol to Peroxisome), no gene assigned.
- CDP-diacylglycerol-LD-PI pool [lysosome] → CDP-diacylglycerol-LD-PI pool [endoplasmic reticulum]. MAR00612, no gene assigned.
- PI pool [lysosome] → PI pool [endoplasmic reticulum]. MAR05250, no gene assigned.
- PI pool [cytosol] ⇌ PI pool [endoplasmic reticulum]. MAR00467, no gene assigned.
- PC-LD pool [lysosome] → PC-LD pool [endoplasmic reticulum]. MAR05251, no gene assigned.
- PC-LD pool [cytosol] ⇌ PC-LD pool [endoplasmic reticulum]. MAR00461, encoded by PCTP.
- PE-LD pool [lysosome] → PE-LD pool [endoplasmic reticulum]. MAR05252, no gene assigned.
- PE-LD pool [cytosol] ⇌ PE-LD pool [endoplasmic reticulum]. MAR00464, no gene assigned.
- 2 PE-LD pool [cytosol] ⇌ 2 PE-LD pool [endoplasmic reticulum]. Transport of Lysophosphatidylethanolamine, encoded by FABP1.
- PS-LD pool [lysosome] → PS-LD pool [endoplasmic reticulum]. MAR05253, no gene assigned.
- PS-LD pool [cytosol] ⇌ PS-LD pool [endoplasmic reticulum]. MAR00466, no gene assigned.
- 2-lysolecithin pool [lysosome] → 2-lysolecithin pool [endoplasmic reticulum]. MAR05255, no gene assigned.
- 2-lysolecithin pool [cytosol] ⇌ 2-lysolecithin pool [endoplasmic reticulum]. MAR00462, no gene assigned.
- (10Z)-heptadecenoic acid [lysosome] → (10Z)-heptadecenoic acid [cytosol]. MAR09738, no gene assigned.
- (10Z)-heptadecenoic acid [cytosol] + ATP [cytosol] + H2O [cytosol] → (10Z)-heptadecenoic acid [extracellular] + ADP [cytosol] + H+ [cytosol] + Pi [cytosol]. MAR00243, encoded by ABCA1.
- (10Z)-heptadecenoic acid [extracellular] → (10Z)-heptadecenoic acid [cytosol]. MAR00240, encoded by SLC27A6 or FABP3 or SLC27A1 or CD36 or SLC27A3 or FABP2 or FABP1 or FABP7 or FABP5 or SLC27A4 or FABP6 or FABP4 or FABP12 or FABP9.
- (11Z,14Z)-eicosadienoic acid [lysosome] → (11Z,14Z)-eicosadienoic acid [cytosol]. MAR09739, no gene assigned.
- (11Z,14Z)-eicosadienoic acid [cytosol] + ATP [cytosol] + H2O [cytosol] → (11Z,14Z)-eicosadienoic acid [extracellular] + ADP [cytosol] + H+ [cytosol] + Pi [cytosol]. MAR00431, encoded by ABCA1.
- (11Z,14Z)-eicosadienoic acid [extracellular] → (11Z,14Z)-eicosadienoic acid [cytosol]. MAR00428, encoded by SLC27A6 or FABP3 or SLC27A1 or CD36 or SLC27A3 or FABP2 or FABP1 or FABP7 or FABP5 or SLC27A4 or FABP6 or FABP4 or FABP12 or FABP9.
- (11Z,14Z,17Z)-eicosatrienoic acid [lysosome] → (11Z,14Z,17Z)-eicosatrienoic acid [cytosol]. MAR09740, no gene assigned.
- (11Z,14Z,17Z)-eicosatrienoic acid [cytosol] + ATP [cytosol] + H2O [cytosol] → (11Z,14Z,17Z)-eicosatrienoic acid [extracellular] + ADP [cytosol] + H+ [cytosol] + Pi [cytosol]. MAR00383, encoded by ABCA1.
- (11Z,14Z,17Z)-eicosatrienoic acid [extracellular] → (11Z,14Z,17Z)-eicosatrienoic acid [cytosol]. MAR00380, encoded by SLC27A6 or FABP3 or SLC27A1 or CD36 or SLC27A3 or FABP2 or FABP1 or FABP7 or FABP5 or SLC27A4 or FABP6 or FABP4 or FABP12 or FABP9.
- (13Z)-eicosenoic acid [lysosome] → (13Z)-eicosenoic acid [cytosol]. MAR09741, no gene assigned.
- (13Z)-eicosenoic acid [cytosol] + ATP [cytosol] + H2O [cytosol] → (13Z)-eicosenoic acid [extracellular] + ADP [cytosol] + H+ [cytosol] + Pi [cytosol]. MAR00291, encoded by ABCA1.
- (13Z)-eicosenoic acid [extracellular] → (13Z)-eicosenoic acid [cytosol]. MAR00288, encoded by SLC27A6 or FABP3 or SLC27A1 or CD36 or SLC27A3 or FABP2 or FABP1 or FABP7 or FABP5 or SLC27A4 or FABP6 or FABP4 or FABP12 or FABP9.
- (13Z)-octadecenoic acid [lysosome] → (13Z)-octadecenoic acid [cytosol]. MAR09742, no gene assigned.
- (13Z)-octadecenoic acid [cytosol] + ATP [cytosol] + H2O [cytosol] → (13Z)-octadecenoic acid [extracellular] + ADP [cytosol] + H+ [cytosol] + Pi [cytosol]. MAR00257, encoded by ABCA1.
- (13Z)-octadecenoic acid [extracellular] → (13Z)-octadecenoic acid [cytosol]. MAR00254, encoded by SLC27A6 or FABP3 or SLC27A1 or CD36 or SLC27A3 or FABP2 or FABP1 or FABP7 or FABP5 or SLC27A4 or FABP6 or FABP4 or FABP12 or FABP9.
- (13Z,16Z)-docosadienoic acid [lysosome] → (13Z,16Z)-docosadienoic acid [cytosol]. MAR09743, no gene assigned.
- (13Z,16Z)-docosadienoic acid [cytosol] + ATP [cytosol] + H2O [cytosol] → (13Z,16Z)-docosadienoic acid [extracellular] + ADP [cytosol] + H+ [cytosol] + Pi [cytosol]. MAR00435, encoded by ABCA1.
- (13Z,16Z)-docosadienoic acid [extracellular] → (13Z,16Z)-docosadienoic acid [cytosol]. MAR00432, encoded by SLC27A6 or FABP3 or SLC27A1 or CD36 or SLC27A3 or FABP2 or FABP1 or FABP7 or FABP5 or SLC27A4 or FABP6 or FABP4 or FABP12 or FABP9.
- (4Z,7Z,10Z,13Z,16Z)-DPA [lysosome] → (4Z,7Z,10Z,13Z,16Z)-DPA [cytosol]. MAR09744, no gene assigned.
- (4Z,7Z,10Z,13Z,16Z)-DPA [cytosol] + ATP [cytosol] + H2O [cytosol] → (4Z,7Z,10Z,13Z,16Z)-DPA [extracellular] + ADP [cytosol] + H+ [cytosol] + Pi [cytosol]. MAR00427, encoded by ABCA1.
- (4Z,7Z,10Z,13Z,16Z)-DPA [extracellular] → (4Z,7Z,10Z,13Z,16Z)-DPA [cytosol]. MAR00424, encoded by SLC27A6 or FABP3 or SLC27A1 or CD36 or SLC27A3 or FABP2 or FABP1 or FABP7 or FABP5 or SLC27A4 or FABP6 or FABP4 or FABP12 or FABP9.
- (6Z,9Z)-octadecadienoic acid [lysosome] → (6Z,9Z)-octadecadienoic acid [cytosol]. MAR09745, no gene assigned.
- (6Z,9Z)-octadecadienoic acid [cytosol] + ATP [cytosol] + H2O [cytosol] → (6Z,9Z)-octadecadienoic acid [extracellular] + ADP [cytosol] + H+ [cytosol] + Pi [cytosol]. MAR00277, encoded by ABCA1.
- (6Z,9Z)-octadecadienoic acid [extracellular] → (6Z,9Z)-octadecadienoic acid [cytosol]. MAR00274, encoded by SLC27A6 or FABP3 or SLC27A1 or CD36 or SLC27A3 or FABP2 or FABP1 or FABP7 or FABP5 or SLC27A4 or FABP6 or FABP4 or FABP12 or FABP9.
- (6Z,9Z,12Z,15Z,18Z)-TPA [lysosome] → (6Z,9Z,12Z,15Z,18Z)-TPA [cytosol]. MAR09746, no gene assigned.
- (6Z,9Z,12Z,15Z,18Z)-TPA [cytosol] + ATP [cytosol] + H2O [cytosol] → (6Z,9Z,12Z,15Z,18Z)-TPA [extracellular] + ADP [cytosol] + H+ [cytosol] + Pi [cytosol]. MAR00423, encoded by ABCA1.
- (6Z,9Z,12Z,15Z,18Z)-TPA [extracellular] → (6Z,9Z,12Z,15Z,18Z)-TPA [cytosol]. MAR00420, encoded by SLC27A6 or FABP3 or SLC27A1 or CD36 or SLC27A3 or FABP2 or FABP1 or FABP7 or FABP5 or SLC27A4 or FABP6 or FABP4 or FABP12 or FABP9.
- (6Z,9Z,12Z,15Z,18Z,21Z)-THA [lysosome] → (6Z,9Z,12Z,15Z,18Z,21Z)-THA [cytosol]. MAR09747, no gene assigned.
- (6Z,9Z,12Z,15Z,18Z,21Z)-THA [cytosol] + ATP [cytosol] + H2O [cytosol] → (6Z,9Z,12Z,15Z,18Z,21Z)-THA [extracellular] + ADP [cytosol] + H+ [cytosol] + Pi [cytosol]. MAR00375, encoded by ABCA1.
- (6Z,9Z,12Z,15Z,18Z,21Z)-THA [extracellular] → (6Z,9Z,12Z,15Z,18Z,21Z)-THA [cytosol]. MAR00372, encoded by SLC27A6 or FABP3 or SLC27A1 or CD36 or SLC27A3 or FABP2 or FABP1 or FABP7 or FABP5 or SLC27A4 or FABP6 or FABP4 or FABP12 or FABP9.
- (7Z)-octadecenoic acid [lysosome] → (7Z)-octadecenoic acid [cytosol]. MAR09748, no gene assigned.
- (7Z)-octadecenoic acid [cytosol] + ATP [cytosol] + H2O [cytosol] → (7Z)-octadecenoic acid [extracellular] + ADP [cytosol] + H+ [cytosol] + Pi [cytosol]. MAR00273, encoded by ABCA1.
- (7Z)-octadecenoic acid [extracellular] → (7Z)-octadecenoic acid [cytosol]. MAR00270, encoded by SLC27A6 or FABP3 or SLC27A1 or CD36 or SLC27A3 or FABP2 or FABP1 or FABP7 or FABP5 or SLC27A4 or FABP6 or FABP4 or FABP12 or FABP9.
- (7Z)-tetradecenoic acid [lysosome] → (7Z)-tetradecenoic acid [cytosol]. MAR09749, no gene assigned.
- (7Z)-tetradecenoic acid [cytosol] + ATP [cytosol] + H2O [cytosol] → (7Z)-tetradecenoic acid [extracellular] + ADP [cytosol] + H+ [cytosol] + Pi [cytosol]. MAR00207, encoded by ABCA1.
- (7Z)-tetradecenoic acid [extracellular] → (7Z)-tetradecenoic acid [cytosol]. MAR00203, encoded by SLC27A6 or FABP3 or SLC27A1 or CD36 or SLC27A3 or FABP2 or FABP1 or FABP7 or FABP5 or SLC27A4 or FABP6 or FABP4 or FABP12 or FABP9.
- (9E)-tetradecenoic acid [lysosome] → (9E)-tetradecenoic acid [cytosol]. MAR09750, no gene assigned.
- (9E)-tetradecenoic acid [cytosol] + ATP [cytosol] + H2O [cytosol] → (9E)-tetradecenoic acid [extracellular] + ADP [cytosol] + H+ [cytosol] + Pi [cytosol]. MAR00202, encoded by ABCA1.
- (9E)-tetradecenoic acid [extracellular] → (9E)-tetradecenoic acid [cytosol]. MAR00199, encoded by SLC27A6 or FABP3 or SLC27A1 or CD36 or SLC27A3 or FABP2 or FABP1 or FABP7 or FABP5 or SLC27A4 or FABP6 or FABP4 or FABP12 or FABP9.
- (9Z,12Z,15Z,18Z)-TTA [lysosome] → (9Z,12Z,15Z,18Z)-TTA [cytosol]. MAR09751, no gene assigned.
- (9Z,12Z,15Z,18Z)-TTA [cytosol] + ATP [cytosol] + H2O [cytosol] → (9Z,12Z,15Z,18Z)-TTA [extracellular] + ADP [cytosol] + H+ [cytosol] + Pi [cytosol]. MAR00419, encoded by ABCA1.
- (9Z,12Z,15Z,18Z)-TTA [extracellular] → (9Z,12Z,15Z,18Z)-TTA [cytosol]. MAR00416, encoded by SLC27A6 or FABP3 or SLC27A1 or CD36 or SLC27A3 or FABP2 or FABP1 or FABP7 or FABP5 or SLC27A4 or FABP6 or FABP4 or FABP12 or FABP9.
- (9Z,12Z,15Z,18Z,21Z)-TPA [lysosome] → (9Z,12Z,15Z,18Z,21Z)-TPA [cytosol]. MAR09752, no gene assigned.
- (9Z,12Z,15Z,18Z,21Z)-TPA [cytosol] + ATP [cytosol] + H2O [cytosol] → (9Z,12Z,15Z,18Z,21Z)-TPA [extracellular] + ADP [cytosol] + H+ [cytosol] + Pi [cytosol]. MAR00371, encoded by ABCA1.
- (9Z,12Z,15Z,18Z,21Z)-TPA [extracellular] → (9Z,12Z,15Z,18Z,21Z)-TPA [cytosol]. MAR00368, encoded by SLC27A6 or FABP3 or SLC27A1 or CD36 or SLC27A3 or FABP2 or FABP1 or FABP7 or FABP5 or SLC27A4 or FABP6 or FABP4 or FABP12 or FABP9.
- 10,13,16,19-docosatetraenoic acid [lysosome] → 10,13,16,19-docosatetraenoic acid [cytosol]. MAR09753, no gene assigned.
- 10,13,16,19-docosatetraenoic acid [cytosol] + ATP [cytosol] + H2O [cytosol] → 10,13,16,19-docosatetraenoic acid [extracellular] + ADP [cytosol] + H+ [cytosol] + Pi [cytosol]. MAR00391, encoded by ABCA1.
- 10,13,16,19-docosatetraenoic acid [extracellular] → 10,13,16,19-docosatetraenoic acid [cytosol]. MAR00388, encoded by SLC27A6 or FABP3 or SLC27A1 or CD36 or SLC27A3 or FABP2 or FABP1 or FABP7 or FABP5 or SLC27A4 or FABP6 or FABP4 or FABP12 or FABP9.
- 10,13,16-docosatriynoic acid [lysosome] → 10,13,16-docosatriynoic acid [cytosol]. MAR09754, no gene assigned.
- 10,13,16-docosatriynoic acid [cytosol] + ATP [cytosol] + H2O [cytosol] → 10,13,16-docosatriynoic acid [extracellular] + ADP [cytosol] + H+ [cytosol] + Pi [cytosol]. MAR00439, encoded by ABCA1.
- 10,13,16-docosatriynoic acid [extracellular] → 10,13,16-docosatriynoic acid [cytosol]. MAR00436, encoded by SLC27A6 or FABP3 or SLC27A1 or CD36 or SLC27A3 or FABP2 or FABP1 or FABP7 or FABP5 or SLC27A4 or FABP6 or FABP4 or FABP12 or FABP9.
- 12,15,18,21-tetracosatetraenoic acid [lysosome] → 12,15,18,21-tetracosatetraenoic acid [cytosol]. MAR09755, no gene assigned.
- 12,15,18,21-tetracosatetraenoic acid [cytosol] + ATP [cytosol] + H2O [cytosol] → 12,15,18,21-tetracosatetraenoic acid [extracellular] + ADP [cytosol] + H+ [cytosol] + Pi [cytosol]. MAR00395, encoded by ABCA1.
- 12,15,18,21-tetracosatetraenoic acid [extracellular] → 12,15,18,21-tetracosatetraenoic acid [cytosol]. MAR00392, encoded by SLC27A6 or FABP3 or SLC27A1 or CD36 or SLC27A3 or FABP2 or FABP1 or FABP7 or FABP5 or SLC27A4 or FABP6 or FABP4 or FABP12 or FABP9.
- 13,16,19-docosatrienoic acid [lysosome] → 13,16,19-docosatrienoic acid [cytosol]. MAR09756, no gene assigned.
- 13,16,19-docosatrienoic acid [cytosol] + ATP [cytosol] + H2O [cytosol] → 13,16,19-docosatrienoic acid [extracellular] + ADP [cytosol] + H+ [cytosol] + Pi [cytosol]. MAR00387, encoded by ABCA1.
- 13,16,19-docosatrienoic acid [extracellular] → 13,16,19-docosatrienoic acid [cytosol]. MAR00384, encoded by SLC27A6 or FABP3 or SLC27A1 or CD36 or SLC27A3 or FABP2 or FABP1 or FABP7 or FABP5 or SLC27A4 or FABP6 or FABP4 or FABP12 or FABP9.
- 7-palmitoleic acid [lysosome] → 7-palmitoleic acid [cytosol]. MAR09757, no gene assigned.
- 7-palmitoleic acid [cytosol] + ATP [cytosol] + H2O [cytosol] → 7-palmitoleic acid [extracellular] + ADP [cytosol] + H+ [cytosol] + Pi [cytosol]. MAR00235, encoded by ABCA1.
- 7-palmitoleic acid [extracellular] → 7-palmitoleic acid [cytosol]. MAR00232, encoded by SLC27A6 or FABP3 or SLC27A1 or CD36 or SLC27A3 or FABP2 or FABP1 or FABP7 or FABP5 or SLC27A4 or FABP6 or FABP4 or FABP12 or FABP9.
- 8,11-eicosadienoic acid [lysosome] → 8,11-eicosadienoic acid [cytosol]. MAR09758, no gene assigned.
- 8,11-eicosadienoic acid [cytosol] + ATP [cytosol] + H2O [cytosol] → 8,11-eicosadienoic acid [extracellular] + ADP [cytosol] + H+ [cytosol] + Pi [cytosol]. MAR00303, encoded by ABCA1.
- 8,11-eicosadienoic acid [extracellular] → 8,11-eicosadienoic acid [cytosol]. MAR00300, encoded by SLC27A6 or FABP3 or SLC27A1 or CD36 or SLC27A3 or FABP2 or FABP1 or FABP7 or FABP5 or SLC27A4 or FABP6 or FABP4 or FABP12 or FABP9.
- 9-eicosenoic acid [lysosome] → 9-eicosenoic acid [cytosol]. MAR09759, no gene assigned.
- 9-eicosenoic acid [cytosol] + ATP [cytosol] + H2O [cytosol] → 9-eicosenoic acid [extracellular] + ADP [cytosol] + H+ [cytosol] + Pi [cytosol]. MAR00299, encoded by ABCA1.
- 9-eicosenoic acid [extracellular] → 9-eicosenoic acid [cytosol]. MAR00296, encoded by SLC27A6 or FABP3 or SLC27A1 or CD36 or SLC27A3 or FABP2 or FABP1 or FABP7 or FABP5 or SLC27A4 or FABP6 or FABP4 or FABP12 or FABP9.
- 9-heptadecylenic acid [lysosome] → 9-heptadecylenic acid [cytosol]. MAR09760, no gene assigned.
- 9-heptadecylenic acid [cytosol] + ATP [cytosol] + H2O [cytosol] → 9-heptadecylenic acid [extracellular] + ADP [cytosol] + H+ [cytosol] + Pi [cytosol]. MAR00247, encoded by ABCA1.
- 9-heptadecylenic acid [extracellular] → 9-heptadecylenic acid [cytosol]. MAR00244, encoded by SLC27A6 or FABP3 or SLC27A1 or CD36 or SLC27A3 or FABP2 or FABP1 or FABP7 or FABP5 or SLC27A4 or FABP6 or FABP4 or FABP12 or FABP9.
- adrenic acid [lysosome] → adrenic acid [cytosol]. MAR09761, no gene assigned.
- adrenic acid [cytosol] + ATP [cytosol] + H2O [cytosol] → ADP [cytosol] + adrenic acid [extracellular] + H+ [cytosol] + Pi [cytosol]. MAR00415, encoded by ABCA1.
- adrenic acid [extracellular] → adrenic acid [cytosol]. MAR00412, encoded by SLC27A6 or FABP3 or SLC27A1 or CD36 or SLC27A3 or FABP2 or FABP1 or FABP7 or FABP5 or SLC27A4 or FABP6 or FABP4 or FABP12 or FABP9.
- adrenic acid [extracellular] + Na+ [extracellular] → adrenic acid [cytosol] + Na+ [cytosol]. MAR08944 (EC 6.2.1.-), encoded by SLC27A6 or SLC27A1 or SLC27A3 or SLC27A4.
- arachidonate [lysosome] → arachidonate [cytosol]. MAR09762, no gene assigned.
- behenic acid [lysosome] → behenic acid [cytosol]. MAR09763, no gene assigned.
- ATP [cytosol] + behenic acid [cytosol] + H2O [cytosol] → ADP [cytosol] + behenic acid [extracellular] + H+ [cytosol] + Pi [cytosol]. MAR00317, encoded by ABCA1.
- behenic acid [extracellular] → behenic acid [cytosol]. MAR00312, encoded by SLC27A6 or FABP3 or SLC27A1 or CD36 or SLC27A3 or FABP2 or FABP1 or FABP7 or FABP5 or SLC27A4 or FABP6 or FABP4 or FABP12 or FABP9.
- behenic acid [cytosol] ⇌ behenic acid [endoplasmic reticulum]. Transport of Docosanoic Acid by Diffusion, no gene assigned.
- cerotic acid [lysosome] → cerotic acid [cytosol]. MAR09764, no gene assigned.
- ATP [cytosol] + cerotic acid [cytosol] + H2O [cytosol] → ADP [cytosol] + cerotic acid [extracellular] + H+ [cytosol] + Pi [cytosol]. MAR00343, encoded by ABCA1.
- cerotic acid [extracellular] → cerotic acid [cytosol]. MAR00340, encoded by SLC27A6 or FABP3 or SLC27A1 or CD36 or SLC27A3 or FABP2 or FABP1 or FABP7 or FABP5 or SLC27A4 or FABP6 or FABP4 or FABP12 or FABP9.
- cis-cetoleic acid [lysosome] → cis-cetoleic acid [cytosol]. MAR09765, no gene assigned.
- ATP [cytosol] + cis-cetoleic acid [cytosol] + H2O [cytosol] → ADP [cytosol] + cis-cetoleic acid [extracellular] + H+ [cytosol] + Pi [cytosol]. MAR00325, encoded by ABCA1.
- cis-cetoleic acid [extracellular] → cis-cetoleic acid [cytosol]. MAR00322, encoded by SLC27A6 or FABP3 or SLC27A1 or CD36 or SLC27A3 or FABP2 or FABP1 or FABP7 or FABP5 or SLC27A4 or FABP6 or FABP4 or FABP12 or FABP9.
- cis-erucic acid [lysosome] → cis-erucic acid [cytosol]. MAR09766, no gene assigned.
- ATP [cytosol] + cis-erucic acid [cytosol] + H2O [cytosol] → ADP [cytosol] + cis-erucic acid [extracellular] + H+ [cytosol] + Pi [cytosol]. MAR00321, encoded by ABCA1.
- cis-erucic acid [extracellular] → cis-erucic acid [cytosol]. MAR00318, encoded by SLC27A6 or FABP3 or SLC27A1 or CD36 or SLC27A3 or FABP2 or FABP1 or FABP7 or FABP5 or SLC27A4 or FABP6 or FABP4 or FABP12 or FABP9.
- ATP [cytosol] + cis-erucic acid [extracellular] + CoA [cytosol] → AMP [cytosol] + PPi [cytosol] + 13-Docosenoyl Coenzyme A [cytosol]. Absorption Or Uptake of 13-Docosenoic Acid into Cells, encoded by SLC27A5 or SLC27A6 or SLC27A1 or SLC27A2 or SLC27A3 or SLC27A4.
- ATP [cytosol] + H2O [cytosol] + 13-Docosenoyl Coenzyme A [cytosol] → ADP [cytosol] + H+ [cytosol] + Pi [cytosol] + 13-Docosenoyl Coenzyme A [peroxisome]. Transport of 13-Docosenoylcoa into Peroxisomes, encoded by ABCD1 and ABCD2.
- cis-gondoic acid [lysosome] → cis-gondoic acid [cytosol]. MAR09767, no gene assigned.
- ATP [cytosol] + cis-gondoic acid [cytosol] + H2O [cytosol] → ADP [cytosol] + cis-gondoic acid [extracellular] + H+ [cytosol] + Pi [cytosol]. MAR00295, encoded by ABCA1.
- cis-gondoic acid [extracellular] → cis-gondoic acid [cytosol]. MAR00292, encoded by SLC27A6 or FABP3 or SLC27A1 or CD36 or SLC27A3 or FABP2 or FABP1 or FABP7 or FABP5 or SLC27A4 or FABP6 or FABP4 or FABP12 or FABP9.
- ATP [cytosol] + cis-gondoic acid [extracellular] + H2O [cytosol] → ADP [cytosol] + cis-gondoic acid [cytosol] + H+ [cytosol] + Pi [cytosol]. Transport of 11-Cis-Eicosenoate, Active, encoded by SLC27A5 or SLC27A6 or SLC27A1 or SLC27A2 or SLC27A3 or SLC27A4.
- cis-vaccenic acid [lysosome] → cis-vaccenic acid [cytosol]. MAR09768, no gene assigned.
- ATP [cytosol] + cis-vaccenic acid [cytosol] + H2O [cytosol] → ADP [cytosol] + cis-vaccenic acid [extracellular] + H+ [cytosol] + Pi [cytosol]. MAR00261, encoded by ABCA1.
- cis-vaccenic acid [extracellular] → cis-vaccenic acid [cytosol]. MAR00258, encoded by SLC27A6 or FABP3 or SLC27A1 or CD36 or SLC27A3 or FABP2 or FABP1 or FABP7 or FABP5 or SLC27A4 or FABP6 or FABP4 or FABP12 or FABP9.
- ATP [cytosol] + cis-vaccenic acid [extracellular] + CoA [cytosol] → AMP [cytosol] + PPi [cytosol] + 11-Octadecenoyl Coenzyme A [cytosol]. Uptake of Vaccenic Acid, encoded by SLC27A5 or SLC27A6 or SLC27A1 or SLC27A2 or SLC27A3 or SLC27A4.
- DHA [lysosome] → DHA [cytosol]. MAR09769, no gene assigned.
- ATP [cytosol] + DHA [cytosol] + H2O [cytosol] → ADP [cytosol] + DHA [extracellular] + H+ [cytosol] + Pi [cytosol]. MAR00379, encoded by ABCA1.
- DHA [extracellular] → DHA [cytosol]. MAR00376, encoded by SLC27A6 or FABP3 or SLC27A1 or CD36 or SLC27A3 or FABP2 or FABP1 or FABP7 or FABP5 or SLC27A4 or FABP6 or FABP4 or FABP12 or FABP9.
- DHA [extracellular] + Na+ [extracellular] → DHA [cytosol] + Na+ [cytosol]. MAR08945 (EC 6.2.1.-), encoded by SLC27A6 or SLC27A1 or SLC27A3 or SLC27A4.
- dihomo-gamma-linolenate [lysosome] → dihomo-gamma-linolenate [cytosol]. MAR09770, no gene assigned.
- DPA [lysosome] → DPA [cytosol]. MAR09771, no gene assigned.
- ATP [cytosol] + DPA [cytosol] + H2O [cytosol] → ADP [cytosol] + DPA [extracellular] + H+ [cytosol] + Pi [cytosol]. MAR00367, encoded by ABCA1.

Subsystem: Transport